Phenylalanine metabolism in an organism or community that the file does not name
Subsystem of Pseudomonas_E_sp_S8_bc07_testmultiplegenomes (TheMEMOLab/SalmonMicrobialGenomeAtlas_SMGA), a genome-scale metabolic model of an organism or community that the file does not name. It holds 17 reactions and 38 genes.

1. L-Arogenate hydro-lyase, EC 4.2.1.51, 4.2.1.91
   L-Arogenate + proton → Carbon dioxide + Water + L-phenylalanine  (cytosol)
   Genes: Pseudomonas_E_sp._S8_bc07__testmultiplegenomes.RAST.CDS.6886

2. L-Phenylalanine,tetrahydrobiopterin:oxygen oxidoreductase
   O2 + L-phenylalanine + 5,6,7,8-tetrahydrobiopterin → 6,7-dihydrobiopterin + Water + L-tyrosine  (cytosol)
   Genes: Pseudomonas_E_sp._S8_bc07__testmultiplegenomes.RAST.CDS.2746

3. Phenylalanine Transaminase, EC 2.6.1.1, 2.6.1.5, 2.6.1.57
   2-Oxoglutarate + L-phenylalanine ⇌ L-glutamate + keto-phenylpyruvate  (cytosol)
   Genes: Pseudomonas_E_sp._S8_bc07__testmultiplegenomes.RAST.CDS.2266 or (Pseudomonas_E_sp._S8_bc07__testmultiplegenomes.RAST.CDS.2748 or Pseudomonas_E_sp._S8_bc07__testmultiplegenomes.RAST.CDS.2266) or (Pseudomonas_E_sp._S8_bc07__testmultiplegenomes.RAST.CDS.3484 and Pseudomonas_E_sp._S8_bc07__testmultiplegenomes.RAST.CDS.6577) or (Pseudomonas_E_sp._S8_bc07__testmultiplegenomes.RAST.CDS.371 or Pseudomonas_E_sp._S8_bc07__testmultiplegenomes.RAST.CDS.2748 or Pseudomonas_E_sp._S8_bc07__testmultiplegenomes.RAST.CDS.1216 or Pseudomonas_E_sp._S8_bc07__testmultiplegenomes.RAST.CDS.370 or Pseudomonas_E_sp._S8_bc07__testmultiplegenomes.RAST.CDS.4620 or Pseudomonas_E_sp._S8_bc07__testmultiplegenomes.RAST.CDS.1624 or Pseudomonas_E_sp._S8_bc07__testmultiplegenomes.RAST.CDS.2410)

4. Phenylpyruvate:Oxygen Oxidoreductase (Hydroxylating, Decarboxylating), EC 1.13.11.27
   O2 + keto-phenylpyruvate → 2-Hydroxyphenylacetate + Carbon dioxide  (cytosol)
   Genes: Pseudomonas_E_sp._S8_bc07__testmultiplegenomes.RAST.CDS.1226 or Pseudomonas_E_sp._S8_bc07__testmultiplegenomes.RAST.CDS.5440

5. L-Phenylalanine, Tetrahydrobiopterin:Oxygen Oxidoreductase (4-Hydroxylating)
   O2 + L-phenylalanine + 5,6,7,8-tetrahydrobiopterin → 4a-hydroxytetrahydrobiopterin + L-tyrosine  (cytosol)
   Genes: Pseudomonas_E_sp._S8_bc07__testmultiplegenomes.RAST.CDS.2746

6. 3-deoxy-D-arabino-heptulosonate 7-phosphate synthetase, EC 2.5.1.54
   D-Erythrose 4-phosphate + Water + Phosphoenolpyruvate → 2-Dehydro-3-deoxy-D-arabino-heptonate 7-phosphate + hydrogenphosphate  (cytosol)
   Genes: (Pseudomonas_E_sp._S8_bc07__testmultiplegenomes.RAST.CDS.1279 or Pseudomonas_E_sp._S8_bc07__testmultiplegenomes.RAST.CDS.6666 or Pseudomonas_E_sp._S8_bc07__testmultiplegenomes.RAST.CDS.1277 or Pseudomonas_E_sp._S8_bc07__testmultiplegenomes.RAST.CDS.1278) and (Pseudomonas_E_sp._S8_bc07__testmultiplegenomes.RAST.CDS.6685 or Pseudomonas_E_sp._S8_bc07__testmultiplegenomes.RAST.CDS.6686)

7. 3-dehydroquinate synthase, EC 4.2.3.4
   2-Dehydro-3-deoxy-D-arabino-heptonate 7-phosphate → 3-Dehydroquinate + hydrogenphosphate  (cytosol)
   Genes: Pseudomonas_E_sp._S8_bc07__testmultiplegenomes.RAST.CDS.4014

8. 3-dehydroquinate dehydratase, irreversible, EC 4.2.1.10
   3-Dehydroquinate → 3-Dehydroshikimate + Water  (cytosol)
   Genes: Pseudomonas_E_sp._S8_bc07__testmultiplegenomes.RAST.CDS.3749 or Pseudomonas_E_sp._S8_bc07__testmultiplegenomes.RAST.CDS.5443

9. shikimate dehydrogenase, EC 1.1.1.25, 1.1.1.282
   3-Dehydroshikimate + proton + Nicotinamide adenine dinucleotide phosphate - reduced ⇌ Nicotinamide adenine dinucleotide phosphate + Shikimate  (cytosol)
   Genes: Pseudomonas_E_sp._S8_bc07__testmultiplegenomes.RAST.CDS.4417 or Pseudomonas_E_sp._S8_bc07__testmultiplegenomes.RAST.CDS.155 or Pseudomonas_E_sp._S8_bc07__testmultiplegenomes.RAST.CDS.5442

10. shikimate kinase, EC 2.7.1.71
   ATP + Shikimate → ADP + proton + Shikimate 5-phosphate  (cytosol)
   Genes: Pseudomonas_E_sp._S8_bc07__testmultiplegenomes.RAST.CDS.4015

11. 3-phosphoshikimate 1-carboxyvinyltransferase, EC 2.5.1.19
   Phosphoenolpyruvate + Shikimate 5-phosphate ⇌ 5-O-(1-Carboxyvinyl)-3-phosphoshikimate + hydrogenphosphate  (cytosol)
   Genes: (Pseudomonas_E_sp._S8_bc07__testmultiplegenomes.RAST.CDS.6579 or Pseudomonas_E_sp._S8_bc07__testmultiplegenomes.RAST.CDS.6578) or (Pseudomonas_E_sp._S8_bc07__testmultiplegenomes.RAST.CDS.6579 or Pseudomonas_E_sp._S8_bc07__testmultiplegenomes.RAST.CDS.6578)

12. chorismate synthase, EC 4.2.3.5
   5-O-(1-Carboxyvinyl)-3-phosphoshikimate → chorismate + hydrogenphosphate  (cytosol)
   Genes: Pseudomonas_E_sp._S8_bc07__testmultiplegenomes.RAST.CDS.2475 or Pseudomonas_E_sp._S8_bc07__testmultiplegenomes.RAST.CDS.2476

13. chorismate mutase, EC 5.4.99.5
   chorismate → Prephenate  (cytosol)
   Genes: (Pseudomonas_E_sp._S8_bc07__testmultiplegenomes.RAST.CDS.6576 or Pseudomonas_E_sp._S8_bc07__testmultiplegenomes.RAST.CDS.6575) or (Pseudomonas_E_sp._S8_bc07__testmultiplegenomes.RAST.CDS.6575 or Pseudomonas_E_sp._S8_bc07__testmultiplegenomes.RAST.CDS.6576 or Pseudomonas_E_sp._S8_bc07__testmultiplegenomes.RAST.CDS.6886) or Pseudomonas_E_sp._S8_bc07__testmultiplegenomes.RAST.CDS.381

14. prephenate dehydratase, EC 4.2.1.51, 4.2.1.91
   proton + Prephenate → Carbon dioxide + Water + keto-phenylpyruvate  (cytosol)
   Genes: (Pseudomonas_E_sp._S8_bc07__testmultiplegenomes.RAST.CDS.6576 or Pseudomonas_E_sp._S8_bc07__testmultiplegenomes.RAST.CDS.6575) or (Pseudomonas_E_sp._S8_bc07__testmultiplegenomes.RAST.CDS.6576 or Pseudomonas_E_sp._S8_bc07__testmultiplegenomes.RAST.CDS.6886 or Pseudomonas_E_sp._S8_bc07__testmultiplegenomes.RAST.CDS.6575)

15. Quinate:pyrroloquinoline-quinone 5-oxidoreductase, EC 1.1.5.8, 1.1.99.25
   Pyrroloquinoline-quinone + Quinate → 3-Dehydroquinate + Reduced pyrroloquinoline-quinone  (cytosol)
   Genes: Pseudomonas_E_sp._S8_bc07__testmultiplegenomes.RAST.CDS.1071 or Pseudomonas_E_sp._S8_bc07__testmultiplegenomes.RAST.CDS.1070

16. Phenylacetaldehyde:NAD+ Oxidoreductase Phenylalanine Metabolism Styrene Degradation
   Water + Nicotinamide adenine dinucleotide + phenylacetaldehyde → 2 proton + Nicotinamide adenine dinucleotide - reduced + phenylacetate  (cytosol)
   Genes: Pseudomonas_E_sp._S8_bc07__testmultiplegenomes.RAST.CDS.631

17. Phenylacetate Coenzyme A Ligase, EC 6.2.1.30
   ATP + Coenzyme A + phenylacetate → AMP + phenylacetyl-CoA(4-) + Diphosphate  (cytosol)
   Genes: Pseudomonas_E_sp._S8_bc07__testmultiplegenomes.RAST.CDS.612